Microbial metabolism in diverse environments - Amycolatopsis methanolica (part 2 of 3)
KEGG pathway amq01120
Organism: Amycolatopsis methanolica (Prokaryotes > Bacteria > Actinomycetota > Amycolatopsis)
Projected from a reference pathway through KEGG orthologs, so not all of it need apply to this organism.

[Further reactions]
* 2-Methylbenzaldehyde <=> o-Toluate. 2-Methylbenzaldehyde + NADP+ + H2O <=> o-Toluate + NADPH + H+ (R05663, EC 1.2.1.28). Catalysed by benzaldehyde dehydrogenase (NAD): xylC.
* 3-Methylbenzaldehyde <=> m-Methylbenzoate. 3-Methylbenzaldehyde + NADP+ + H2O <=> m-Methylbenzoate + NADPH + H+ (R05664, EC 1.2.1.28). Catalysed by benzaldehyde dehydrogenase (NAD): xylC.
* 5,10-Methylenetetrahydromethanopterin <=> 5-Methyl-5,6,7,8-tetrahydromethanopterin. 5,10-Methylenetetrahydromethanopterin + Reduced coenzyme F420 <=> 5-Methyl-5,6,7,8-tetrahydromethanopterin + Coenzyme F420 (R04464, EC 1.5.98.2). Catalysed by 5,10-methylenetetrahydromethanopterin reductase: hmd (AMETH_1112).
* Acetate <=> Acetyl phosphate. ATP + Acetate <=> ADP + Acetyl phosphate (R00315, EC 2.7.2.1). Catalysed by acetate kinase: ackA (AMETH_3046).
* Acetate <=> Acetyl-CoA. ATP + Acetate + CoA <=> AMP + Diphosphate + Acetyl-CoA (R00235, EC 6.2.1.1). Catalysed by acetyl-CoA synthetase: acs (AMETH_0207), acs (AMETH_2249), acs (AMETH_2995), AMETH_3092, acs (AMETH_5581), acs (AMETH_6617).
* 10-Formyltetrahydrofolate <=> 5,10-Methenyltetrahydrofolate. 5,10-Methenyltetrahydrofolate + H2O <=> 10-Formyltetrahydrofolate + H+ (R01655, EC 3.5.4.9). Catalysed by methylenetetrahydrofolate dehydrogenase (NADP+) / methenyltetrahydrofolate cyclohydrolase: folD (AMETH_0783), AMETH_3230, folD (AMETH_4488).
* 5,10-Methenyltetrahydrofolate <=> 5,10-Methylenetetrahydrofolate. 5,10-Methylenetetrahydrofolate + NADP+ <=> 5,10-Methenyltetrahydrofolate + NADPH (R01220, EC 1.5.1.5). Catalysed by methylenetetrahydrofolate dehydrogenase (NADP+) / methenyltetrahydrofolate cyclohydrolase: folD, AMETH_3230.
* 5,10-Methylenetetrahydrofolate <=> 5-Methyltetrahydrofolate. 5-Methyltetrahydrofolate + NAD+ <=> 5,10-Methylenetetrahydrofolate + NADH + H+ (R07168, EC 1.5.1.54). Catalysed by methylenetetrahydrofolate reductase (NADH): metF (AMETH_2827), metF (AMETH_3233), metF (AMETH_5039); methionine synthase / methylenetetrahydrofolate reductase (NADH): AMETH_2430.
* Benzylsuccinate <=> Benzylsuccinyl-CoA. Benzylsuccinate + Succinyl-CoA <=> Benzylsuccinyl-CoA + Succinate (R05588, EC 2.8.3.15). Catalysed by benzylsuccinate CoA-transferase BbsE subunit: AMETH_4629; benzylsuccinate CoA-transferase BbsF subunit: AMETH_4630.
* E-Phenylitaconyl-CoA <=> (2S)-[(R)-Hydroxy(phenyl)methyl]succinyl-CoA. E-Phenylitaconyl-CoA + H2O <=> (2S)-[(R)-Hydroxy(phenyl)methyl]succinyl-CoA (R05599, EC 4.2.1.180). Catalysed by (E)-benzylidenesuccinyl-CoA hydratase: paaG (AMETH_4631).
* p-Cumate <=> cis-2,3-Dihydroxy-2,3-dihydro-p-cumate. p-Cumate + Oxygen + NADH + H+ <=> cis-2,3-Dihydroxy-2,3-dihydro-p-cumate + NAD+ (R05247, EC 1.14.12.25). Catalysed by p-cumate 2,3-dioxygenase subunit alpha: benA (AMETH_1199); p-cumate 2,3-dioxygenase subunit beta: AMETH_1200.
* cis-2,3-Dihydroxy-2,3-dihydro-p-cumate <=> 2,3-Dihydroxy-p-cumate. cis-2,3-Dihydroxy-2,3-dihydro-p-cumate + NAD+ <=> 2,3-Dihydroxy-p-cumate + NADH + H+ (R05240, EC 1.3.1.58). Catalysed by 2,3-dihydroxy-2,3-dihydro-p-cumate dehydrogenase: AMETH_1184.
* 2-Hydroxycyclohexane-1-carbonyl-CoA <=> 2-Oxocyclohexane-1-carbonyl-CoA. 2-Hydroxycyclohexane-1-carbonyl-CoA + NAD+ <=> 2-Oxocyclohexane-1-carbonyl-CoA + NADH + H+ (R05582, EC 1.1.1.-). Catalysed by 2-hydroxycyclohexanecarboxyl-CoA dehydrogenase: fabG3 (AMETH_2241).
* L-Xylulose 5-phosphate <=> L-Ribulose 5-phosphate. L-Ribulose 5-phosphate <=> L-Xylulose 5-phosphate (R03244, EC 5.1.3.22). Catalysed by L-ribulose-5-phosphate 3-epimerase: AMETH_2782.
* 2-Dehydro-3-deoxy-D-gluconate <=> 2-Dehydro-3-deoxy-6-phospho-D-gluconate. ATP + 2-Dehydro-3-deoxy-D-gluconate <=> ADP + 2-Dehydro-3-deoxy-6-phospho-D-gluconate (R01541, EC 2.7.1.45). Catalysed by 2-dehydro-3-deoxygluconokinase: kdgK (AMETH_5589).
* 3-Oxopropanoate <=> Acetyl-CoA. 3-Oxopropanoate + CoA + NAD+ <=> Acetyl-CoA + CO2 + NADH + H+ (R00705, EC 1.2.1.18, 1.2.1.27). Catalysed by malonate-semialdehyde dehydrogenase (acetylating) / methylmalonate-semialdehyde dehydrogenase: mmsA (AMETH_1922), AMETH_3894.
* 3-Oxopropanoate <=> Acetyl-CoA. 3-Oxopropanoate + CoA + NADP+ <=> Acetyl-CoA + CO2 + NADPH + H+ (R00706, EC 1.2.1.18). Catalysed by malonate-semialdehyde dehydrogenase (acetylating) / methylmalonate-semialdehyde dehydrogenase: mmsA, AMETH_3894.
* (Z)-But-2-ene-1,2,3-tricarboxylate <=> (2S,3R)-3-Hydroxybutane-1,2,3-tricarboxylate. (2S,3R)-3-Hydroxybutane-1,2,3-tricarboxylate <=> (Z)-But-2-ene-1,2,3-tricarboxylate + H2O (R04425, EC 4.2.1.99). Catalysed by aconitate hydratase A / 2-methylisocitrate dehydratase: acn.
* Acetaldehyde <=> Acetate. Acetaldehyde + NAD+ + H2O <=> Acetate + NADH + H+ (R00710, EC 1.2.1.3). Catalysed by aldehyde dehydrogenase (NAD+): AMETH_0838, AMETH_3175, AMETH_3196, betB (AMETH_3200), feaB (AMETH_3996), AMETH_4563, AMETH_4960.
* Acetate <=> Acetyl-CoA. ATP + Acetate + CoA <=> ADP + Acetyl-CoA + Orthophosphate (R00229, EC 6.2.1.13). Catalysed by acetate---CoA ligase (ADP-forming): acdA2 (AMETH_3627).
* Acetaldehyde <=> Acetate. Acetaldehyde + NADP+ + H2O <=> Acetate + NADPH + H+ (R00711, EC 1.2.1.-). Catalysed by aldehyde dehydrogenase: thcA (AMETH_5579), thcA (AMETH_5920).
* Glycolate <=> Glyoxylate. Glycolate + Oxygen <=> Glyoxylate + Hydrogen peroxide (R00475, EC 1.1.3.15). Catalysed by glycolate dehydrogenase FAD-linked subunit: glcD (AMETH_3852), glcD2 (AMETH_5513), glcD (AMETH_5714), glcD2 (AMETH_5754), glcD2 (AMETH_6826); glycolate dehydrogenase FAD-binding subunit: glcD (AMETH_3853); glycolate dehydrogenase iron-sulfur subunit: glcF (AMETH_3854).
* Glycolate <=> Glyoxylate. Glycolate + Acceptor <=> Glyoxylate + Reduced acceptor (R00476, EC 1.1.99.14). Catalysed by glycolate dehydrogenase FAD-linked subunit: glcD, glcD2; glycolate dehydrogenase FAD-binding subunit: glcD; glycolate dehydrogenase iron-sulfur subunit: glcF.
* Glycolate <=> Glyoxylate. Glycolate + NAD+ <=> Glyoxylate + NADH + H+ (R00717, EC 1.1.1.26). Catalysed by glyoxylate reductase: serA.
* Succinate + 2-Hydroxy-2,4-pentadienoate <=> 2-Hydroxy-6-oxonona-2,4-diene-1,9-dioate. 2-Hydroxy-2,4-pentadienoate + Succinate <=> 2-Hydroxy-6-oxonona-2,4-diene-1,9-dioate + H2O (R02603, EC 3.7.1.14). Catalysed by 2-hydroxy-6-oxonona-2,4-dienedioate hydrolase: AMETH_1183, mhpC.
* Fumarate + Acetoacetate <=> 4-Fumarylacetoacetate. Acetoacetate + Fumarate <=> 4-Fumarylacetoacetate + H2O (R01364, EC 3.7.1.2). Catalysed by fumarylacetoacetase: fahA (AMETH_2049).
* (S)-Malate <=> Glyoxylate. (S)-Malate + CoA <=> Acetyl-CoA + H2O + Glyoxylate (R00472, EC 2.3.3.9). Catalysed by malate synthase: aceB (AMETH_1448), aceB (AMETH_1591).
* Pyruvate <=> Phosphoenolpyruvate. ATP + Pyruvate <=> ADP + Phosphoenolpyruvate (R00200, EC 2.7.1.40). Catalysed by pyruvate kinase: pyk (AMETH_4892).
* Phosphoenolpyruvate <=> Enolpyruvoyl-2-diphospho-5'-guanosine. Phosphoenolpyruvate + GTP <=> Enolpyruvoyl-2-diphospho-5'-guanosine + Diphosphate (R12646, EC 2.7.7.105). Catalysed by 2-phospho-L-lactate/phosphoenolpyruvate guanylyltransferase: AMETH_1531.
* Enolpyruvoyl-2-diphospho-5'-guanosine + 7,8-Didemethyl-8-hydroxy-5-deazariboflavin <=> Dehydro coenzyme F420-0. Enolpyruvoyl-2-diphospho-5'-guanosine + 7,8-Didemethyl-8-hydroxy-5-deazariboflavin <=> GMP + Dehydro coenzyme F420-0 (R12648, EC 2.7.8.28). Catalysed by LPPG:FO 2-phospho-L-lactate transferase: cofD.
* Dehydro coenzyme F420-0 <=> Coenzyme F420-0. Coenzyme F420-0 + FMN <=> Dehydro coenzyme F420-0 + Reduced FMN (R12720, EC 1.3.8.17). Catalysed by dehydro coenzyme F420 reductase / coenzyme F420-0:L-glutamate ligase / coenzyme F420-1:gamma-L-glutamate ligase: AMETH_0931.
* Pyruvate <=> Acetyl-CoA. Pyruvate + CoA + NAD+ <=> Acetyl-CoA + CO2 + NADH + H+ (R00209, EC 1.2.1.104). Catalysed by pyruvate dehydrogenase E1 component: aceE (AMETH_2324), aceE (AMETH_5177); dihydrolipoyl dehydrogenase: pdhD (AMETH_5142), pdhD (AMETH_5332); pyruvate dehydrogenase E2 component (dihydrolipoyllysine-residue acetyltransferase): pdhC (AMETH_2385), sucB (AMETH_5143).
* Succinate semialdehyde <=> Succinate. Succinate semialdehyde + NAD+ + H2O <=> Succinate + NADH + H+ (R00713, EC 1.2.1.16). Catalysed by succinate-semialdehyde dehydrogenase / glutarate-semialdehyde dehydrogenase: gabD.
* Succinate semialdehyde <=> Succinate. Succinate semialdehyde + NADP+ + H2O <=> Succinate + NADPH + H+ (R00714, EC 1.2.1.16, 1.2.1.79). Catalysed by succinate-semialdehyde dehydrogenase / glutarate-semialdehyde dehydrogenase: gabD.
* (S)-3-Hydroxybutanoyl-CoA <=> Acetoacetyl-CoA. (S)-3-Hydroxybutanoyl-CoA + NADP+ <=> Acetoacetyl-CoA + NADPH + H+ (R01976, EC 1.1.1.157). Catalysed by 3-hydroxybutyryl-CoA dehydrogenase: fadB, paaH, fadB2.
* 4-Methylcatechol <=> 3-Methyl-cis,cis-hexadienedioate. 4-Methylcatechol + Oxygen <=> 3-Methyl-cis,cis-hexadienedioate (R05299, EC 1.13.11.1). Catalysed by catechol 1,2-dioxygenase: catA.
* 3-Methyl-cis,cis-hexadienedioate <=> 3-Methylmuconolactone (R09229, EC 5.5.1.1). Catalysed by muconate cycloisomerase: menC.
* Oxaloacetate <=> Phosphoenolpyruvate. GTP + Oxaloacetate <=> GDP + Phosphoenolpyruvate + CO2 (R00431, EC 4.1.1.32). Catalysed by phosphoenolpyruvate carboxykinase (GTP): pckA (AMETH_6972).
* Oxaloacetate <=> Phosphoenolpyruvate. ITP + Oxaloacetate <=> IDP + Phosphoenolpyruvate + CO2 (R00726, EC 4.1.1.32). Catalysed by phosphoenolpyruvate carboxykinase (GTP): pckA.
* Adipate semialdehyde <=> Adipate. Adipate semialdehyde + NADP+ + H2O <=> Adipate + NADPH + H+ (R05099, EC 1.2.1.4). Catalysed by NADP-dependent aldehyde dehydrogenase: AMETH_6878.
* L-Glutamate <=> L-Glutamine. 2 L-Glutamate + NADP+ <=> L-Glutamine + 2-Oxoglutarate + NADPH + H+ (R00114, EC 1.4.1.13). Catalysed by glutamate synthase (NADPH) large chain: gltB; glutamate synthase (NADPH) small chain: gltD.
* L-Glutamate <=> 2-Oxoglutarate. L-Glutamate + NAD+ + H2O <=> 2-Oxoglutarate + Ammonia + NADH + H+ (R00243, EC 1.4.1.2, 1.4.1.3). Catalysed by glutamate dehydrogenase (NAD(P)+): dghA; glutamate dehydrogenase: gudB (AMETH_1685).
* 2-Oxoglutarate <=> Succinyl-CoA. 2-Oxoglutarate + CoA + NAD+ <=> Succinyl-CoA + CO2 + NADH + H+ (R08549, EC 1.2.1.105). Catalysed by dihydrolipoyl dehydrogenase: pdhD; multifunctional 2-oxoglutarate metabolism enzyme: kgd (AMETH_5760).
* L-Glutamate <=> 4-Aminobutanoate. L-Glutamate <=> 4-Aminobutanoate + CO2 (R00261, EC 4.1.1.15). Catalysed by glutamate decarboxylase: gadB (AMETH_6653).
* 4-Aminobutanoate <=> Succinate semialdehyde. 4-Aminobutanoate + 2-Oxoglutarate <=> Succinate semialdehyde + L-Glutamate (R01648, EC 2.6.1.19). Catalysed by 4-aminobutyrate aminotransferase: gabT2 (AMETH_1921), gabT (AMETH_5712); 4-aminobutyrate aminotransferase / (S)-3-amino-2-methylpropionate transaminase / 5-aminovalerate transaminase: gabT.
* L-Glutamate <=> L-Glutamyl-tRNA(Glu). tRNA(Glu) + L-Glutamate + ATP <=> L-Glutamyl-tRNA(Glu) + Diphosphate + AMP (R05578, EC 6.1.1.17). Catalysed by glutamyl-tRNA synthetase: gltX (AMETH_1518).
* L-Glutamyl-tRNA(Glu) <=> (S)-4-Amino-5-oxopentanoate. L-Glutamyl-tRNA(Glu) + NADPH + H+ <=> (S)-4-Amino-5-oxopentanoate + tRNA(Glu) + NADP+ (R04109, EC 1.2.1.70). Catalysed by glutamyl-tRNA reductase: hemA (AMETH_0449).
* (S)-4-Amino-5-oxopentanoate <=> 5-Aminolevulinate. 5-Aminolevulinate <=> (S)-4-Amino-5-oxopentanoate (R02272, EC 5.4.3.8). Catalysed by glutamate-1-semialdehyde 2,1-aminomutase: hemL (AMETH_0456), hemL (AMETH_0515), hemL (AMETH_3863).
* 5-Aminolevulinate <=> Porphobilinogen. 2 5-Aminolevulinate <=> Porphobilinogen + 2 H2O (R00036, EC 4.2.1.24). Catalysed by porphobilinogen synthase: hemB (AMETH_0452).
* Porphobilinogen <=> Hydroxymethylbilane. 4 Porphobilinogen + H2O <=> Hydroxymethylbilane + 4 Ammonia (R00084, EC 2.5.1.61). Catalysed by hydroxymethylbilane synthase: hemC (AMETH_0450).
* Hydroxymethylbilane <=> Uroporphyrinogen III. Hydroxymethylbilane <=> Uroporphyrinogen III + H2O (R03165, EC 4.2.1.75). Catalysed by uroporphyrinogen-III synthase: hemD (AMETH_1014), hemD (AMETH_1022); uroporphyrinogen III methyltransferase / synthase: hemD (AMETH_0451).
* Uroporphyrinogen III <=> Precorrin 2. 2 S-Adenosyl-L-methionine + Uroporphyrinogen III <=> 2 S-Adenosyl-L-homocysteine + Precorrin 2 (R03194, EC 2.1.1.107). Catalysed by uroporphyrin-III C-methyltransferase / precorrin-2 dehydrogenase / sirohydrochlorin ferrochelatase: cysG (AMETH_2992); uroporphyrinogen III methyltransferase / synthase: hemD.
* Precorrin 2 <=> Sirohydrochlorin. Precorrin 2 + NAD+ <=> Sirohydrochlorin + NADH + H+ (R03947, EC 1.3.1.76). Catalysed by uroporphyrin-III C-methyltransferase / precorrin-2 dehydrogenase / sirohydrochlorin ferrochelatase: cysG.
* Isocitrate <=> Glyoxylate. Isocitrate <=> Succinate + Glyoxylate (R00479, EC 4.1.3.1). Catalysed by isocitrate/methylisocitrate lyase: aceA (AMETH_1447).
* 3-Phospho-D-glycerate <=> 3-Phosphonooxypyruvate. 3-Phospho-D-glycerate + NAD+ <=> 3-Phosphonooxypyruvate + NADH + H+ (R01513, EC 1.1.1.95). Catalysed by D-3-phosphoglycerate dehydrogenase / 2-oxoglutarate reductase: serA (AMETH_1510), serA (AMETH_6523).
* D-Fructose 6-phosphate <=> D-Erythrose 4-phosphate. D-Fructose 6-phosphate + Orthophosphate <=> Acetyl phosphate + D-Erythrose 4-phosphate + H2O (R00761, EC 4.1.2.22). Catalysed by xylulose-5-phosphate/fructose-6-phosphate phosphoketolase: AMETH_3045.
* D-Fructose 6-phosphate <=> D-Fructose 1,6-bisphosphate. Diphosphate + D-Fructose 6-phosphate <=> Orthophosphate + D-Fructose 1,6-bisphosphate (R00764, EC 2.7.1.90). Catalysed by ATP-dependent phosphofructokinase / diphosphate-dependent phosphofructokinase: pfk.
* D-Ribose 5-phosphate <=> 5-Phospho-alpha-D-ribose 1-diphosphate. ATP + D-Ribose 5-phosphate <=> AMP + 5-Phospho-alpha-D-ribose 1-diphosphate (R01049, EC 2.7.6.1). Catalysed by ribose-phosphate pyrophosphokinase: prsA (AMETH_4639), prsA (AMETH_5970).
* Hydrogen sulfide + O-Acetyl-L-serine <=> Acetate + L-Cysteine. O-Acetyl-L-serine + Hydrogen sulfide <=> L-Cysteine + Acetate (R00897, EC 2.5.1.47). Catalysed by cysteine synthase: cysK (AMETH_0467).
* L-Serine <=> 5,10-Methylenetetrahydromethanopterin. L-Serine + 5,6,7,8-Tetrahydromethanopterin <=> 5,10-Methylenetetrahydromethanopterin + Glycine + H2O (R09099, EC 2.1.2.1). Catalysed by glycine hydroxymethyltransferase: glyA.
* 2-Phospho-D-glycerate <=> 3-Phospho-D-glycerate (R01518, EC 5.4.2.11). Catalysed by 2,3-bisphosphoglycerate-dependent phosphoglycerate mutase: gpmA (AMETH_0423).
* alpha-D-Glucose 6-phosphate <=> beta-D-Fructose 6-phosphate (R02740, EC 5.3.1.9). Catalysed by glucose-6-phosphate isomerase: pgi.
* Toluate <=> cis-1,2-Dihydroxy-4-methylcyclohexa-3,5-diene-1-carboxylate. Toluate + Oxygen + NADPH + H+ <=> cis-1,2-Dihydroxy-4-methylcyclohexa-3,5-diene-1-carboxylate + NADP+ (R05291, EC 1.14.12.-). Catalysed by benzoate/toluate 1,2-dioxygenase subunit alpha: benA; benzoate/toluate 1,2-dioxygenase subunit beta: benB; benzoate/toluate 1,2-dioxygenase reductase component: AMETH_2180.
* Homogentisate <=> 4-Maleylacetoacetate. Homogentisate + Oxygen <=> 4-Maleylacetoacetate (R02519, EC 1.13.11.5). Catalysed by homogentisate 1,2-dioxygenase: hmgA (AMETH_2047).
* 2,5-Dihydroxybenzoate <=> Maleylpyruvate. 2,5-Dihydroxybenzoate + Oxygen <=> Maleylpyruvate (R02656, EC 1.13.11.4). Catalysed by gentisate 1,2-dioxygenase: AMETH_3630, AMETH_4248.
* Maleylpyruvate <=> 3-Fumarylpyruvate (R03868, EC 5.2.1.4). Catalysed by maleylpyruvate isomerase: AMETH_4246.
* 3-Fumarylpyruvate <=> Fumarate + Pyruvate. 3-Fumarylpyruvate + H2O <=> Fumarate + Pyruvate (R01085, EC 3.7.1.5). Catalysed by acylpyruvate hydrolase: AMETH_3629, hpcE (AMETH_4247).
* 4-Hydroxybenzoate <=> Phenol. 4-Hydroxybenzoate <=> Phenol + CO2 (R01238, EC 4.1.1.61). Catalysed by vanillate/4-hydroxybenzoate decarboxylase subunit C: AMETH_5498; flavin prenyltransferase: padI (AMETH_5499); vanillate/4-hydroxybenzoate decarboxylase subunit D: AMETH_5497.
* 3,4-Dihydroxybenzoate <=> 3-Carboxy-cis,cis-muconate. 3,4-Dihydroxybenzoate + Oxygen <=> 3-Carboxy-cis,cis-muconate (R01631, EC 1.13.11.3). Catalysed by protocatechuate 3,4-dioxygenase, alpha subunit: pcaG (AMETH_5394); protocatechuate 3,4-dioxygenase, beta subunit: pcaH (AMETH_5395).
* 3,4-Dihydroxybenzoate <=> 4-Carboxy-2-hydroxymuconate semialdehyde. 3,4-Dihydroxybenzoate + Oxygen <=> 4-Carboxy-2-hydroxymuconate semialdehyde (R01632, EC 1.13.11.8). Catalysed by protocatechuate 4,5-dioxygenase, alpha chain: AMETH_2829; protocatechuate 4,5-dioxygenase, beta chain: mhpB (AMETH_2153), AMETH_2830.
* Formate <=> CO2. Formate + NAD+ <=> H+ + CO2 + NADH (R00519, EC 1.17.1.9). Catalysed by formate dehydrogenase major subunit: AMETH_3396, fdh (AMETH_3397); formate dehydrogenase iron-sulfur subunit: AMETH_3398.
* 4-Hydroxybenzoate <=> 3,4-Dihydroxybenzoate. 4-Hydroxybenzoate + Oxygen + NADPH + H+ <=> 3,4-Dihydroxybenzoate + NADP+ + H2O (R01298, EC 1.14.13.2). Catalysed by p-hydroxybenzoate 3-monooxygenase: pobA (AMETH_4586).
* Benzoyl-CoA <=> 2,3-Epoxy-2,3-dihydrobenzoyl-CoA. Benzoyl-CoA + NADPH + H+ + Oxygen <=> 2,3-Epoxy-2,3-dihydrobenzoyl-CoA + NADP+ + H2O (R09555, EC 1.14.13.208). Catalysed by benzoyl-CoA 2,3-epoxidase subunit B: AMETH_6479.
* 3-Hydroxybenzoate <=> 2,5-Dihydroxybenzoate. 3-Hydroxybenzoate + Oxygen + NADH + H+ <=> 2,5-Dihydroxybenzoate + NAD+ + H2O (R02589, EC 1.14.13.24). Catalysed by 3-hydroxybenzoate 6-monooxygenase: AMETH_4245.
* Benzoate <=> (1R,6S)-1,6-Dihydroxycyclohexa-2,4-diene-1-carboxylate. Benzoate + NADPH + H+ + Oxygen <=> (1R,6S)-1,6-Dihydroxycyclohexa-2,4-diene-1-carboxylate + NADP+ (R05622, EC 1.14.12.10). Catalysed by benzoate/toluate 1,2-dioxygenase subunit alpha: benA; benzoate/toluate 1,2-dioxygenase subunit beta: benB; benzoate/toluate 1,2-dioxygenase reductase component: AMETH_2180.
* 2,3-Dihydroxytoluene <=> 2-Hydroxy-6-keto-2,4-heptadienoate. 2,3-Dihydroxytoluene + Oxygen <=> 2-Hydroxy-6-keto-2,4-heptadienoate (R04089, EC 1.13.11.2). Catalysed by catechol 2,3-dioxygenase: AMETH_1853.
* (2R,3S)-2,3-Dimethylmalate <=> Pyruvate. (2R,3S)-2,3-Dimethylmalate <=> Propanoate + Pyruvate (R01355, EC 4.1.3.32). Catalysed by 2,3-dimethylmalate lyase: AMETH_3328.
* Formaldehyde <=> Formate. Formaldehyde + NAD+ + H2O <=> Formate + NADH + H+ (R00604, EC 1.2.1.46). Catalysed by glutathione-independent formaldehyde dehydrogenase: fdhA (AMETH_1319), fdhA (AMETH_3094).
* Formaldehyde <=> Formate. 2 Formaldehyde + H2O <=> Formate + Methanol (R00614, EC 1.2.98.1). Catalysed by formaldehyde dismutase / methanol dehydrogenase: mdo (AMETH_5577).
* S-(Hydroxymethyl)glutathione <=> S-Formylglutathione. S-(Hydroxymethyl)glutathione + NAD+ <=> S-Formylglutathione + NADH + H+ (R06983, EC 1.1.1.284). Catalysed by S-(hydroxymethyl)glutathione dehydrogenase / alcohol dehydrogenase: AMETH_1105.
* 2,6-Dihydroxypyridine <=> 2,3,6-Trihydroxypyridine. 2,6-Dihydroxypyridine + Oxygen + NADH + H+ <=> 2,3,6-Trihydroxypyridine + NAD+ + H2O (R04130, EC 1.14.13.10). Catalysed by 2,6-dihydroxypyridine 3-monooxygenase: AMETH_3752.
* Toluene <=> 3-Cresol. Toluene + Oxygen + NADPH + H+ <=> 3-Cresol + NADP+ + H2O (R03562, EC 1.14.13.-). Catalysed by toluene monooxygenase system protein A: AMETH_6110; toluene monooxygenase system protein B: AMETH_6109; toluene monooxygenase system ferredoxin subunit: AMETH_6106; toluene monooxygenase system protein D: AMETH_6108; toluene monooxygenase system protein E: AMETH_6107.
* 3-Hydroxybenzaldehyde <=> 3-Hydroxybenzoate. 3-Hydroxybenzaldehyde + NAD+ + H2O <=> 3-Hydroxybenzoate + NADH + H+ (R07667, EC 1.2.1.28). Catalysed by benzaldehyde dehydrogenase (NAD): xylC.
* Toluene <=> 4-Cresol. Toluene + NADH + H+ + Oxygen <=> 4-Cresol + NAD+ + H2O (R05666, EC 1.14.13.236). Catalysed by toluene monooxygenase system protein A: AMETH_6110; toluene monooxygenase system protein B: AMETH_6109; toluene monooxygenase system ferredoxin subunit: AMETH_6106; toluene monooxygenase system protein D: AMETH_6108; toluene monooxygenase system protein E: AMETH_6107.
* 4-Hydroxybenzaldehyde <=> 4-Hydroxybenzoate. 4-Hydroxybenzaldehyde + NAD+ + H2O <=> 4-Hydroxybenzoate + NADH + H+ (R01293, EC 1.2.1.28). Catalysed by benzaldehyde dehydrogenase (NAD): xylC.
* D-Gluconic acid <=> 6-Phospho-D-gluconate. ATP + D-Gluconic acid <=> ADP + 6-Phospho-D-gluconate (R01737, EC 2.7.1.12). Catalysed by gluconokinase: gntK (AMETH_1049).
* L-Aspartate 4-semialdehyde <=> (2S,4S)-4-Hydroxy-2,3,4,5-tetrahydrodipicolinate. L-Aspartate 4-semialdehyde + Pyruvate <=> (2S,4S)-4-Hydroxy-2,3,4,5-tetrahydrodipicolinate + H2O (R10147, EC 4.3.3.7). Catalysed by 4-hydroxy-tetrahydrodipicolinate synthase: dapA (AMETH_2482), dapA2 (AMETH_3919), dapAch1 (AMETH_5322).
* L-2,4-Diaminobutanoate <=> 1,3-Diaminopropane. L-2,4-Diaminobutanoate <=> 1,3-Diaminopropane + CO2 (R07650, EC 4.1.1.86). Catalysed by L-2,4-diaminobutyrate decarboxylase: AMETH_4716.
* Ectoine <=> 5-Hydroxyectoine. Ectoine + 2-Oxoglutarate + Oxygen <=> 5-Hydroxyectoine + Succinate + CO2 (R08050, EC 1.14.11.55). Catalysed by ectoine hydroxylase: ectD (AMETH_6462).
* 3-Hydroxypimeloyl-CoA <=> 3-Oxopimeloyl-CoA. 3-Hydroxypimeloyl-CoA + NAD+ <=> 3-Oxopimeloyl-CoA + NADH + H+ (R05305, EC 1.1.1.35). Catalysed by 3-hydroxyacyl-CoA dehydrogenase / enoyl-CoA hydratase / 3-hydroxybutyryl-CoA epimerase: fadB.
* 3-Oxopimeloyl-CoA <=> Glutaryl-CoA. 3-Oxopimeloyl-CoA + CoA <=> Glutaryl-CoA + Acetyl-CoA (R05586, EC 2.3.1.16). Catalysed by acetyl-CoA acyltransferase: fadA, atoB.
* Xanthine <=> Urate. Xanthine + NAD+ + H2O <=> Urate + NADH + H+ (R02103, EC 1.17.1.4). Catalysed by xanthine dehydrogenase YagR molybdenum-binding subunit: xdhA (AMETH_2012), AMETH_5314; xanthine dehydrogenase YagS FAD-binding subunit: AMETH_2013; xanthine dehydrogenase YagT iron-sulfur-binding subunit: AMETH_2014, AMETH_3082.
* Urate <=> 5-Hydroxyisourate. Urate + Oxygen + H2O <=> 5-Hydroxyisourate + Hydrogen peroxide (R02106, EC 1.7.3.3). Catalysed by urate oxidase: AMETH_1603.
* 5-Hydroxyisourate <=> 5-Hydroxy-2-oxo-4-ureido-2,5-dihydro-1H-imidazole-5-carboxylate. 5-Hydroxyisourate + H2O <=> 5-Hydroxy-2-oxo-4-ureido-2,5-dihydro-1H-imidazole-5-carboxylate (R06601, EC 3.5.2.17). Catalysed by 5-hydroxyisourate hydrolase: AMETH_1604.
* 5-Hydroxy-2-oxo-4-ureido-2,5-dihydro-1H-imidazole-5-carboxylate <=> (S)-Allantoin. 5-Hydroxy-2-oxo-4-ureido-2,5-dihydro-1H-imidazole-5-carboxylate <=> (S)-Allantoin + CO2 (R06604, EC 4.1.1.97). Catalysed by 2-oxo-4-hydroxy-4-carboxy-5-ureidoimidazoline decarboxylase: AMETH_1605.
* (S)-Allantoin <=> Allantoate. (S)-Allantoin + H2O <=> Allantoate (R02425, EC 3.5.2.5). Catalysed by allantoinase: AMETH_1313, allB (AMETH_1607).
* Allantoate <=> (S)-Ureidoglycolate + Urea. Allantoate + H2O <=> (S)-Ureidoglycolate + Urea (R02422, EC 3.5.3.4). Catalysed by allantoicase: alc (AMETH_1608).
* Urea <=> HCO3- + Ammonia. Urea + 2 H2O <=> HCO3- + 2 Ammonia (R13420, EC 3.5.1.5). Catalysed by urease subunit alpha: AMETH_6225; urease subunit beta: ureA (AMETH_6226); urease subunit gamma: ureA (AMETH_6227).
* Ammonia <=> L-Glutamine. ATP + L-Glutamate + Ammonia <=> ADP + Orthophosphate + L-Glutamine (R00253, EC 6.3.1.2). Catalysed by glutamine synthetase: glnA2 (AMETH_1098), glnA (AMETH_1122), glnA (AMETH_4475), glnA4 (AMETH_4713), glnA3 (AMETH_4791), glnA31 (AMETH_5216), glnA4 (AMETH_5374).
* (S)-Allantoin <=> (R)(-)-Allantoin (R03925, EC 5.1.99.3). Catalysed by allantoin racemase: AMETH_3119.
* 1,3,7-Trimethyluric acid <=> 3,6,8-Trimethylallantoin. 1,3,7-Trimethyluric acid + Oxygen + 2 H2O <=> 3,6,8-Trimethylallantoin + CO2 + Hydrogen peroxide (R07981, EC 1.7.3.3). Catalysed by urate oxidase: AMETH_1603.
* Acrylic acid <=> Propenoyl-CoA. Acetyl-CoA + Acrylic acid <=> Acetate + Propenoyl-CoA (R05509, EC 2.8.3.12). Catalysed by glutaconate CoA-transferase, subunit A: catI (AMETH_4259), gctA (AMETH_5398); glutaconate CoA-transferase, subunit B: gctB (AMETH_4260), gctB (AMETH_5397).
* Acrylic acid <=> Acrylamide. Acrylic acid + Ammonia <=> Acrylamide + H2O (R05551, EC 3.5.1.4). Catalysed by amidase: AMETH_2562, gatA (AMETH_4609), amiE (AMETH_5897).
* Acrylamide <=> Acrylonitrile. Acrylamide <=> Acrylonitrile + H2O (R05379, EC 4.2.1.84). Catalysed by nitrile hydratase subunit alpha: AMETH_4607; nitrile hydratase subunit beta: AMETH_4608.
* O-Succinyl-L-homoserine + Hydrogen sulfide <=> L-Homocysteine + Succinate (R01288, EC 2.5.1.48). Catalysed by cystathionine gamma-synthase: metB (AMETH_0072), metB (AMETH_5887).
* 3-Oxoadipate <=> 2-Maleylacetate. 3-Oxoadipate + NAD+ <=> 2-Maleylacetate + NADH + H+ (R02988, EC 1.3.1.32). Catalysed by maleylacetate reductase: AMETH_1295.
* 3-Oxoadipate <=> 2-Maleylacetate. 3-Oxoadipate + NADP+ <=> 2-Maleylacetate + NADPH + H+ (R02989, EC 1.3.1.32). Catalysed by maleylacetate reductase: AMETH_1295.
* Anthranilate <=> Anthraniloyl-CoA. ATP + Anthranilate + CoA <=> AMP + Diphosphate + Anthraniloyl-CoA (R00982, EC 6.2.1.32). Catalysed by 2-aminobenzoate-CoA ligase: acs (AMETH_3668).
* Anthraniloyl-CoA <=> 2-Amino-5-oxocyclohex-1-enecarbonyl-CoA. Anthraniloyl-CoA + Oxygen + 2 NADH + 2 H+ <=> 2-Amino-5-oxocyclohex-1-enecarbonyl-CoA + H2O + 2 NAD+ (R03998, EC 1.14.13.40). Catalysed by anthraniloyl-CoA monooxygenase: AMETH_3667.
* Anthraniloyl-CoA <=> 2-Amino-5-oxocyclohex-1-enecarbonyl-CoA. Anthraniloyl-CoA + Oxygen + 2 NADPH + 2 H+ <=> 2-Amino-5-oxocyclohex-1-enecarbonyl-CoA + H2O + 2 NADP+ (R03999, EC 1.14.13.40). Catalysed by anthraniloyl-CoA monooxygenase: AMETH_3667.
* Thiosulfate <=> Sulfite. Thiosulfate + Cyanide ion <=> Sulfite + Thiocyanate (R01931, EC 2.8.1.1). Catalysed by thiosulfate/3-mercaptopyruvate sulfurtransferase: AMETH_0271, sseA (AMETH_6916).
* Parapyruvate <=> Pyruvate. Parapyruvate <=> 2 Pyruvate (R00008, EC 4.1.3.17). Catalysed by 4-hydroxy-4-methyl-2-oxoglutarate aldolase: AMETH_2206, AMETH_2825, menG (AMETH_3858).
* D-Glucose 1-phosphate <=> UDP-glucose. UTP + D-Glucose 1-phosphate <=> Diphosphate + UDP-glucose (R00289, EC 2.7.7.9). Catalysed by UTP--glucose-1-phosphate uridylyltransferase: galU (AMETH_6053).
* UDP-glucose <=> UDP-glucuronate. UDP-glucose + H2O + 2 NAD+ <=> UDP-glucuronate + 2 NADH + 2 H+ (R00286, EC 1.1.1.22). Catalysed by UDPglucose 6-dehydrogenase: ugd (AMETH_0119), ugd (AMETH_2581).
* 4-Carboxy-4-hydroxy-2-oxoadipate <=> Pyruvate + Oxaloacetate. 4-Carboxy-4-hydroxy-2-oxoadipate <=> Oxaloacetate + Pyruvate (R00350, EC 4.1.3.17). Catalysed by 4-hydroxy-4-methyl-2-oxoglutarate aldolase: AMETH_2206, AMETH_2825, menG.
* O-Phospho-L-serine <=> L-Serine. O-Phospho-L-serine + H2O <=> L-Serine + Orthophosphate (R00582, EC 3.1.3.3). Catalysed by phosphoserine phosphatase: serB (AMETH_1401), AMETH_4642.
* Ethanol <=> Acetaldehyde. Ethanol + NAD+ <=> Acetaldehyde + NADH + H+ (R00754, EC 1.1.1.1). Catalysed by S-(hydroxymethyl)glutathione dehydrogenase / alcohol dehydrogenase: AMETH_1105; alcohol dehydrogenase, propanol-preferring: adh (AMETH_3390), AMETH_3880, AMETH_4585.
* D-Fructose 1-phosphate <=> Glycerone phosphate. D-Fructose 1-phosphate <=> Glycerone phosphate + D-Glyceraldehyde (R02568, EC 4.1.2.13). Catalysed by fructose-bisphosphate aldolase, class I: AMETH_4531; fructose-bisphosphate aldolase, class II: fbaA.
* alpha-D-Glucose <=> beta-D-Glucose (R01602, EC 5.1.3.3). Catalysed by aldose 1-epimerase: galM (AMETH_6213).
* beta-D-Glucose <=> beta-D-Glucose 6-phosphate. ATP + beta-D-Glucose <=> ADP + beta-D-Glucose 6-phosphate (R01600, EC 2.7.1.2). Catalysed by glucokinase: glk (AMETH_4940), nagC4 (AMETH_6119), nagC4 (AMETH_6128).
* beta-D-Glucose <=> beta-D-Glucose 6-phosphate. Polyphosphate + beta-D-Glucose <=> Polyphosphate + beta-D-Glucose 6-phosphate (R02187, EC 2.7.1.63). Catalysed by polyphosphate glucokinase: ppgK (AMETH_4787).
* alpha-D-Glucose <=> alpha-D-Glucose 6-phosphate. ATP + alpha-D-Glucose <=> ADP + alpha-D-Glucose 6-phosphate (R01786, EC 2.7.1.2). Catalysed by glucokinase: glk, nagC4.
* alpha-D-Glucose <=> alpha-D-Glucose 6-phosphate. Polyphosphate + alpha-D-Glucose <=> Polyphosphate + alpha-D-Glucose 6-phosphate (R02189, EC 2.7.1.63). Catalysed by polyphosphate glucokinase: ppgK.
* Butanal <=> Butanoyl-CoA. Butanal + CoA + NAD+ <=> Butanoyl-CoA + NADH + H+ (R01172, EC 1.2.1.10). Catalysed by acetaldehyde dehydrogenase: mhpF.
* Butanoyl-CoA <=> Crotonoyl-CoA. Butanoyl-CoA + NADP+ <=> Crotonoyl-CoA + NADPH + H+ (R09738, EC 1.3.1.86). Catalysed by crotonyl-CoA reductase: qor (AMETH_5552).
* myo-Inositol <=> 2,4,6/3,5-Pentahydroxycyclohexanone. myo-Inositol + NAD+ <=> 2,4,6/3,5-Pentahydroxycyclohexanone + NADH + H+ (R01183, EC 1.1.1.18). Catalysed by myo-inositol 2-dehydrogenase / D-chiro-inositol 1-dehydrogenase: iolG (AMETH_3781).
* 4-Methoxybenzoate <=> 4-Hydroxybenzoate. 4-Methoxybenzoate + Reduced acceptor + Oxygen <=> 4-Hydroxybenzoate + Formaldehyde + Acceptor + H2O (R01306, EC 1.14.99.15). Catalysed by 4-methoxybenzoate monooxygenase (O-demethylating): cypA (AMETH_2741).
* Benzoyl phosphate <=> Benzoate. Benzoyl phosphate + H2O <=> Benzoate + Orthophosphate (R01421, EC 3.6.1.7). Catalysed by acylphosphatase: acyP (AMETH_1578).
* Cholesterol <=> Cholest-4-en-3-one. Cholesterol + Oxygen <=> Cholest-4-en-3-one + Hydrogen peroxide (R01459, EC 1.1.3.6). Catalysed by cholesterol oxidase: choD (AMETH_0745), pteG (AMETH_1909), choD (AMETH_3345), pteG (AMETH_5766), choD (AMETH_6096).
* Cholest-4-en-3-one <=> Delta4-Dafachronic acid. Cholest-4-en-3-one + 6 Reduced ferredoxin + 6 H+ + 3 Oxygen <=> Delta4-Dafachronic acid + 6 Oxidized ferredoxin + 4 H2O (R11357, EC 1.14.15.29). Catalysed by cholest-4-en-3-one 26-monooxygenase: AMETH_4822.
* Delta4-Dafachronic acid <=> (25S)-3-Oxocholest-4-en-26-oyl-CoA. ATP + Delta4-Dafachronic acid + CoA <=> AMP + Diphosphate + (25S)-3-Oxocholest-4-en-26-oyl-CoA (R10770, EC 6.2.1.42). Catalysed by 3-oxocholest-4-en-26-oate---CoA ligase: AMETH_3173, AMETH_3762, AMETH_4814.
* (25S)-3-Oxocholest-4-en-26-oyl-CoA <=> 3-Oxocholest-4,24-dien-26-oyl-CoA. (25S)-3-Oxocholest-4-en-26-oyl-CoA + Acceptor <=> 3-Oxocholest-4,24-dien-26-oyl-CoA + Reduced acceptor (R13463, EC 1.3.99.-). Catalysed by 3-oxocholest-4-en-26-oyl-CoA dehydrogenase alpha subunit: AMETH_4963; 3-oxocholest-4-en-26-oyl-CoA dehydrogenase beta subunit: AMETH_4964.
* (25R)-3-Oxocholest-4-en-26-oate <=> (25R)-3-Oxocholest-4-en-26-oyl-CoA. (25R)-3-Oxocholest-4-en-26-oate + ATP + CoA <=> (25R)-3-Oxocholest-4-en-26-oyl-CoA + AMP + Diphosphate (R13461, EC 6.2.1.42). Catalysed by 3-oxocholest-4-en-26-oate---CoA ligase: AMETH_3173, AMETH_3762, AMETH_4814.
* Pyridoxine <=> Pyridoxal. Pyridoxine + NADP+ <=> Pyridoxal + NADPH + H+ (R01708, EC 1.1.1.65). Catalysed by pyridoxine 4-dehydrogenase: AMETH_0427, AMETH_6665.
* Pyridoxamine <=> Pyridoxal. Pyridoxamine + H2O + Oxygen <=> Pyridoxal + Ammonia + Hydrogen peroxide (R01710, EC 1.4.3.5). Catalysed by pyridoxamine 5'-phosphate oxidase: pdxH (AMETH_6222).
* Pyridoxine <=> Pyridoxal. Pyridoxine + Oxygen <=> Pyridoxal + Hydrogen peroxide (R01711, EC 1.4.3.5). Catalysed by pyridoxamine 5'-phosphate oxidase: pdxH.
* L-Homoserine <=> O-Phospho-L-homoserine. ATP + L-Homoserine <=> ADP + O-Phospho-L-homoserine (R01771, EC 2.7.1.39). Catalysed by homoserine kinase: thrB (AMETH_1340).
* O-Phospho-L-homoserine <=> L-Threonine. O-Phospho-L-homoserine + H2O <=> L-Threonine + Orthophosphate (R01466, EC 4.2.3.1). Catalysed by threonine synthase: thrC (AMETH_1339), thrC (AMETH_1790), thrC (AMETH_5518).
* L-Threonine <=> Glycine. L-Threonine <=> Glycine + Acetaldehyde (R00751, EC 4.1.2.48). Catalysed by threonine aldolase: ltaA (AMETH_6864).
* L-Homoserine <=> L-Aspartate 4-semialdehyde. L-Homoserine + NAD+ <=> L-Aspartate 4-semialdehyde + NADH + H+ (R01773, EC 1.1.1.3). Catalysed by homoserine dehydrogenase: thrA (AMETH_1338).
* L-Homoserine <=> L-Aspartate 4-semialdehyde. L-Homoserine + NADP+ <=> L-Aspartate 4-semialdehyde + NADPH + H+ (R01775, EC 1.1.1.3). Catalysed by homoserine dehydrogenase: thrA.
* L-Homoserine <=> O-Succinyl-L-homoserine. Succinyl-CoA + L-Homoserine <=> CoA + O-Succinyl-L-homoserine (R01777, EC 2.3.1.46). Catalysed by homoserine O-acetyltransferase/O-succinyltransferase: metX (AMETH_5744).
* Androstenedione <=> Androsta-1,4-diene-3,17-dione. Androstenedione + Acceptor <=> Androsta-1,4-diene-3,17-dione + Reduced acceptor (R09884, EC 1.3.99.4). Catalysed by 3-oxosteroid 1-dehydrogenase: AMETH_4840.
* Androsta-1,4-diene-3,17-dione <=> 9alpha-Hydroxyandrosta-1,4-diene-3,17-dione. Androsta-1,4-diene-3,17-dione + 2 Reduced ferredoxin + 2 H+ + Oxygen <=> 9alpha-Hydroxyandrosta-1,4-diene-3,17-dione + 2 Oxidized ferredoxin + H2O (R09860, EC 1.14.15.30). Catalysed by 3-ketosteroid 9alpha-monooxygenase subunit A: AMETH_4841; 3-ketosteroid 9alpha-monooxygenase subunit B: AMETH_4843.
* 3-Hydroxy-9,10-secoandrosta-1,3,5(10)-triene-9,17-dione <=> 3,4-Dihydroxy-9,10-secoandrosta-1,3,5(10)-triene-9,17-dione. 3-Hydroxy-9,10-secoandrosta-1,3,5(10)-triene-9,17-dione + Reduced FMN + Oxygen <=> 3,4-Dihydroxy-9,10-secoandrosta-1,3,5(10)-triene-9,17-dione + FMN + H2O (R09819, EC 1.14.14.12). Catalysed by 3-hydroxy-9,10-secoandrosta-1,3,5(10)-triene-9,17-dione monooxygenase: AMETH_4838.
* 3,4-Dihydroxy-9,10-secoandrosta-1,3,5(10)-triene-9,17-dione <=> 3-Hydroxy-5,9,17-trioxo-4,5:9,10-disecoandrosta-1(10),2-dien-4-oate. 3,4-Dihydroxy-9,10-secoandrosta-1,3,5(10)-triene-9,17-dione + Oxygen <=> 3-Hydroxy-5,9,17-trioxo-4,5:9,10-disecoandrosta-1(10),2-dien-4-oate (R04597, EC 1.13.11.25). Catalysed by 3,4-dihydroxy-9,10-secoandrosta-1,3,5(10)-triene-9,17-dione 4,5-dioxygenase: AMETH_4836.
* Links 3-Hydroxy-5,9,17-trioxo-4,5:9,10-disecoandrosta-1(10),2-dien-4-oate and 3-[(3aS,4S,7aS)-7a-Methyl-1,5-dioxo-octahydro-1H-inden-4-yl]propanoate. 3-Hydroxy-5,9,17-trioxo-4,5:9,10-disecoandrosta-1(10),2-dien-4-oate + H2O <=> 3-[(3aS,4S,7aS)-7a-Methyl-1,5-dioxo-octahydro-1H-inden-4-yl]propanoate + (2Z,4Z)-2-Hydroxyhexa-2,4-dienoate (R09883, EC 3.7.1.17). Catalysed by 4,5:9,10-diseco-3-hydroxy-5,9,17-trioxoandrosta-1(10),2-diene-4-oate hydrolase: mhpC (AMETH_4837).
